Gibberellin A12 biosynthesis, plants, GAPP => GA12 in an organism or community that the file does not name
Subsystem of kegg_model (ArnaudBelcour/kegg2bipartitegraph), a genome-scale metabolic model of an organism or community that the file does not name. It holds 8 reactions and 8 genes.

1. ent-copalyl-diphosphate lyase
   Geranylgeranyl diphosphate → ent-Copalyl diphosphate  (cytosol)
   Genes: K04120 or K20657 or K27636

2. ent-copalyl-diphosphate diphosphate-lyase
   ent-Copalyl diphosphate → ent-Kaurene + Diphosphate  (cytosol)
   Genes: K04121 or K20657 or K27636

3. ent-kaur-16-ene,[reduced NADPH---hemoprotein reductase]:oxygen oxidoreductase (hydroxylating)
   ent-Kaurene + [Reduced NADPH---hemoprotein reductase] + Oxygen → Kaur-16-en-18-ol + [Oxidized NADPH---hemoprotein reductase] + H2O  (cytosol)
   Genes: K04122 or K21292

4. ent-kaur-16-ene,[reduced NADPH---hemoprotein reductase]:oxygen oxidoreductase (hydroxylating)
   Kaur-16-en-18-ol + [Reduced NADPH---hemoprotein reductase] + Oxygen → Kaur-16-en-18-al + [Oxidized NADPH---hemoprotein reductase] + 2 H2O  (cytosol)
   Genes: K04122 or K21292

5. ent-kaur-16-ene,[reduced NADPH---hemoprotein reductase]:oxygen oxidoreductase (hydroxylating)
   Kaur-16-en-18-al + [Reduced NADPH---hemoprotein reductase] + Oxygen → Kaur-16-en-18-oic acid + [Oxidized NADPH---hemoprotein reductase] + H2O  (cytosol)
   Genes: K04122 or K21292

6. ent-kaur-16-en-19-oate,[reduced NADPH---hemoprotein reductase]:oxygen oxidoreductase (hydroxylating)
   Kaur-16-en-18-oic acid + [Reduced NADPH---hemoprotein reductase] + Oxygen → ent-7alpha-Hydroxykaur-16-en-19-oic acid + [Oxidized NADPH---hemoprotein reductase] + H2O  (cytosol)
   Genes: K04123 or K12917

7. ent-kaur-16-en-19-oate,[reduced NADPH---hemoprotein reductase]:oxygen oxidoreductase (hydroxylating)
   ent-7alpha-Hydroxykaur-16-en-19-oic acid + [Reduced NADPH---hemoprotein reductase] + Oxygen → Gibberellin A12 aldehyde + [Oxidized NADPH---hemoprotein reductase] + 2 H2O  (cytosol)
   Genes: K04123 or K12917

8. ent-kaur-16-en-19-oate,[reduced NADPH---hemoprotein reductase]:oxygen oxidoreductase (hydroxylating)
   Gibberellin A12 aldehyde + [Reduced NADPH---hemoprotein reductase] + Oxygen → Gibberellin A12 + [Oxidized NADPH---hemoprotein reductase] + H2O  (cytosol)
   Genes: K04123